# Cardiolipin Biosynthesis CL(20:5(5Z,8Z,11Z,14Z,17Z)/20:4(5Z,8Z,11Z,14Z)/20:5(5Z,8Z,11Z,14Z,17Z)/20:5(5Z,8Z,11Z,14Z,17Z)) (SMP0336685)

Organism: Mus musculus
Category: Metabolite Pathway / Metabolic

## Summary
Cardiolipin (CL) is an important component of the inner mitochondrial membrane where it constitutes about 20% of the total lipid composition. It is essential for the optimal function of numerous enzymes that are involved in mitochondrial energy metabolism (Wikipedia). Cardiolipin biosynthesis occurs mainly in the mitochondria, but there also exists an alternative synthesis route for CDP-diacylglycerol that takes place in the endoplasmic reticulum. This second route may supplement this pathway. All membrane-localized enzymes are coloured dark green in the image. First, dihydroxyacetone phosphate (or glycerone phosphate) from glycolysis is used by the cytosolic enzyme glycerol-3-phosphate dehydrogenase [NAD(+)] to synthesize sn-glycerol 3-phosphate. Second, the mitochondrial outer membrane enzyme glycerol-3-phosphate acyltransferase esterifies an acyl-group to the sn-1 position of sn-glycerol 3-phosphate to form 1-acyl-sn-glycerol 3-phosphate (lysophosphatidic acid or LPA). Third, the enzyme 1-acyl-sn-glycerol-3-phosphate acyltransferase converts LPA into phosphatidic acid (PA or 1,2-diacyl-sn-glycerol 3-phosphate) by esterifying an acyl-group to the sn-2 position of the glycerol backbone. PA is then transferred to the inner mitochondrial membrane to continue cardiolipin synthesis. Fourth, magnesium-dependent phosphatidate cytidylyltransferase catalyzes the conversion of PA into CDP-diacylglycerol. Fifth, CDP-diacylglycerol--glycerol-3-phosphate 3-phosphatidyltransferase synthesizes phosphatidylglycerophosphate (PGP). Sixth, phosphatidylglycerophosphatase and protein-tyrosine phosphatase dephosphorylates PGP to form phosphatidylglycerol (PG). Last, cardiolipin synthase catalyzes the synthesis of cardiolipin by transferring a phosphatidyl group from a second CDP-diacylglycerol to PG. It requires a divalent metal cation cofactor.

## Reactions among these elements
1. Dihydroxyacetone phosphate + NADH => Glycerol 3-phosphate + NAD; enzyme: Glycerol-3-phosphate dehydrogenase [NAD(+)], cytoplasmic (Gpd1)
2. Eicosapentaenoyl-CoA + Glycerol 3-phosphate => Coenzyme A + LysoPA(20:5(5Z,8Z,11Z,14Z,17Z)/0:0); enzyme: Glycerol-3-phosphate acyltransferase (Gpam)

## Proteins
Glycerol-3-phosphate dehydrogenase [NAD(+)], cytoplasmic (Gpd1, P13707); Glycerol-3-phosphate dehydrogenase [NAD(+)], cytoplasmic (Gpd1, Q5DTS5); 1-Acyl-sn-glycerol-3-phosphate acyltransferase epsilon (Agpat5, Q9D1E8); 1-acyl-sn-glycerol-3-phosphate acyltransferase epsilon (Agpat5, Q8CGN6); Phosphatidate cytidylyltransferase 2 (Cds2, Q99L43); Phosphatidate cytidylyltransferase 2 (Cds2, Q6NSU1); CDP-diacylglycerol--glycerol-3-phosphate 3-phosphatidyltransferase, mitochondrial (Pgs1, Q8BHF7); CDP-diacylglycerol--glycerol-3-phosphate 3-phosphatidyltransferase, mitochondrial (Pgs1, Q8R4R7); Phosphatidylglycerophosphatase and protein-tyrosine phosphatase 1 (Ptpmt1, Q66GT5); Phosphatidylglycerophosphatase and protein-tyrosine phosphatase 1 (Ptpmt1, Q9D622); Glycerol-3-phosphate acyltransferase; Cardiolipin synthase

## Genes in the diagram
Gpam, Crls1

## Metabolites
Arachidonyl-CoA; CDP-DG(20:5(5Z,8Z,11Z,14Z,17Z)/20:5(5Z,8Z,11Z,14Z,17Z)); Coenzyme A; Cytidine monophosphate; Cytidine triphosphate; Dihydroxyacetone phosphate; Eicosapentaenoyl-CoA; Glycerol 3-phosphate; Hydrogen Ion; LysoPA(20:5(5Z,8Z,11Z,14Z,17Z)/0:0); NAD; NADH; PA(20:5(5Z,8Z,11Z,14Z,17Z)/20:4(5Z,8Z,11Z,14Z)); PG(16:0/16:0); Phosphate; Pyrophosphate; Water

## References
PMID 3027100, PMID 3755721, PMID 3015943, PMID 1721057, PMID 16682971, PMID 16141072